Peptide metabolism in Homo sapiens (part 2 of 2)
Subsystem of blankName (saracardoso/Metabolic_Models), a genome-scale metabolic model of Homo sapiens. It holds 242 reactions.

reaction | equation | compartment | EC | gene rule | PMID
MAR11100: Metabolism (Formation/Degradation) of LysCysHis | 2 H2O + Lysyl-Cysteinyl-Histidine => cysteine + histidine + lysine | cytosol | - | - | - Closed in the default model.
MAR11101: Metabolism (Formation/Degradation) of LysGlnPhe | 2 H2O + Lysyl-Glutaminyl-Phenylalanine => glutamine + lysine + phenylalanine | cytosol | - | - | - Closed in the default model.
MAR11102: Metabolism (Formation/Degradation) of LysGluGlu | 2 H2O + Lysyl-Glutamyl-Glutamate => 2 glutamate + lysine | cytosol | - | - | - Closed in the default model.
MAR11103: Metabolism (Formation/Degradation) of LysLysLys | 2 H2O + Lysyl-Lysyl-Lysine => 3 lysine | cytosol | - | - | - Closed in the default model.
MAR11104: Metabolism (Formation/Degradation) of LysPheIle | 2 H2O + Lysyl-Phenylalanyl-Isoleucine => isoleucine + lysine + phenylalanine | cytosol | - | - | - Closed in the default model.
MAR11105: Metabolism (Formation/Degradation) of LysTrpArg | 2 H2O + Lysyl-Tryptophanyl-Arginine => arginine + lysine + tryptophan | cytosol | - | - | - Closed in the default model.
MAR11106: Metabolism (Formation/Degradation) of LystyrIle | 2 H2O + Lysyl-Tyrosyl-Isoleucine => isoleucine + lysine + tyrosine | cytosol | - | - | - Closed in the default model.
MAR11107: Metabolism (Formation/Degradation) of LysValPhe | 2 H2O + Lysyl-Valyl-Phenylalanine => lysine + phenylalanine + valine | cytosol | - | - | - Closed in the default model.
MAR11108: Metabolism (Formation/Degradation) of LysValTrp | 2 H2O + Lysyl-Valyl-Tryptophan => lysine + tryptophan + valine | cytosol | - | - | - Closed in the default model.
MAR11109: Metabolism (Formation/Degradation) of MetArgLeu | 2 H2O + Methionyl-Arginyl-Leucine => arginine + leucine + methionine | cytosol | - | - | - Closed in the default model.
MAR11110: Metabolism (Formation/Degradation) of MetAsntyr | 2 H2O + Methionyl-Asparaginyl-Tyrosine => asparagine + methionine + tyrosine | cytosol | - | - | - Closed in the default model.
MAR11111: Metabolism (Formation/Degradation) of MetGlntyr | 2 H2O + Methionyl-Glutaminyl-Tyrosine => glutamine + methionine + tyrosine | cytosol | - | - | - Closed in the default model.
MAR11112: Metabolism (Formation/Degradation) of MetGlyArg | 2 H2O + Methionyl-Glycyl-Arginine => arginine + glycine + methionine | cytosol | - | - | - Closed in the default model.
MAR11113: Metabolism (Formation/Degradation) of MetHisLys | 2 H2O + Methionyl-Histidyl-Lysine => histidine + lysine + methionine | cytosol | - | - | - Closed in the default model.
MAR11114: Metabolism (Formation/Degradation) of MetMetIle | 2 H2O + Methionyl-Methionyl-Isoleucine => isoleucine + 2 methionine | cytosol | - | - | - Closed in the default model.
MAR11115: Metabolism (Formation/Degradation) of MetPheArg | 2 H2O + Methionyl-Phenylalanyl-Arginine => arginine + methionine + phenylalanine | cytosol | - | - | - Closed in the default model.
MAR11116: Metabolism (Formation/Degradation) of MetTrpPhe | 2 H2O + Methionyl-Tryptophanyl-Phenylalanine => methionine + phenylalanine + tryptophan | cytosol | - | - | - Closed in the default model.
MAR11117: Metabolism (Formation/Degradation) of PheAsnMet | 2 H2O + Phenylalanyl-Asparaginyl-Methionine => asparagine + methionine + phenylalanine | cytosol | - | - | - Closed in the default model.
MAR11118: Metabolism (Formation/Degradation) of PheAsp | H2O + Phenylalanyl-Aspartate => aspartate + phenylalanine | cytosol | - | - | - Closed in the default model.
MAR11119: Metabolism (Formation/Degradation) of PheGlnPhe | 2 H2O + Phenylalanyl-Glutaminyl-Phenylalanine => glutamine + 2 phenylalanine | cytosol | - | - | - Closed in the default model.
MAR11120: Metabolism (Formation/Degradation) of PheLeu | H2O + Phenylalanyl-Leucine => leucine + phenylalanine | cytosol | - | - | - Closed in the default model.
MAR11121: Metabolism (Formation/Degradation) of PheLeuAsp | 2 H2O + Phenylalanyl-Leucyl-Aspartate => aspartate + leucine + phenylalanine | cytosol | - | - | - Closed in the default model.
MAR11122: Metabolism (Formation/Degradation) of PheLeuHis | 2 H2O + Phenylalanyl-Leucyl-Histidine => histidine + leucine + phenylalanine | cytosol | - | - | - Closed in the default model.
MAR11123: Metabolism (Formation/Degradation) of PheLysAla | 2 H2O + Phenylalanyl-Lysyl-Alanine => alanine + lysine + phenylalanine | cytosol | - | - | - Closed in the default model.
MAR11124: Metabolism (Formation/Degradation) of PheLysPro | 2 H2O + Phenylalanyl-Lysyl-Proline => lysine + phenylalanine + proline | cytosol | - | - | - Closed in the default model.
MAR11125: Metabolism (Formation/Degradation) of PhePhe | H2O + Phenylalanyl-Phenylalanine => 2 phenylalanine | cytosol | - | - | - Closed in the default model.
MAR11126: Metabolism (Formation/Degradation) of PhePheAsn | 2 H2O + Phenylalanyl-Phenylalaninyl-Asparagine => asparagine + 2 phenylalanine | cytosol | - | - | - Closed in the default model.
MAR11127: Metabolism (Formation/Degradation) of PhePheThr | 2 H2O + Phenylalanyl-Phenylalaninyl-Threonine => 2 phenylalanine + threonine | cytosol | - | - | - Closed in the default model.
MAR11128: Metabolism (Formation/Degradation) of PheProArg | 2 H2O + Phenylalanyl-Prolyl-Arginine => arginine + phenylalanine + proline | cytosol | - | - | - Closed in the default model.
MAR11129: Metabolism (Formation/Degradation) of PheSerTrp | 2 H2O + Phenylalanyl-Seryl-Tryptophan => phenylalanine + serine + tryptophan | cytosol | - | - | - Closed in the default model.
MAR11130: Metabolism (Formation/Degradation) of PheThrLys | 2 H2O + Phenylalanyl-Threonyl-Lysine => lysine + phenylalanine + threonine | cytosol | - | - | - Closed in the default model.
MAR11131: Metabolism (Formation/Degradation) of PheTrpLeu | 2 H2O + Phenylalanyl-Tryptophanyl-Leucine => leucine + phenylalanine + tryptophan | cytosol | - | - | - Closed in the default model.
MAR11132: Metabolism (Formation/Degradation) of Phetyr | H2O + Phenylalanyl-Tyrosine => phenylalanine + tyrosine | cytosol | - | - | - Closed in the default model.
MAR11133: Metabolism (Formation/Degradation) of PhetyrGln | 2 H2O + Phenylalanyl-Tyrosinyl-Glutamine => glutamine + phenylalanine + tyrosine | cytosol | - | - | - Closed in the default model.
MAR11134: Metabolism (Formation/Degradation) of PhetyrLys | 2 H2O + Phenylalanyl-Tyrosinyl-Lysine => lysine + phenylalanine + tyrosine | cytosol | - | - | - Closed in the default model.
MAR11135: Metabolism (Formation/Degradation) of ProArgAsp | 2 H2O + Prolyl-Arginyl-Aspartate => arginine + aspartate + proline | cytosol | - | - | - Closed in the default model.
MAR11136: Metabolism (Formation/Degradation) of ProArgCys | 2 H2O + Prolyl-Arginyl-Cysteine => arginine + cysteine + proline | cytosol | - | - | - Closed in the default model.
MAR11137: Metabolism (Formation/Degradation) of ProAsnCys | 2 H2O + Prolyl-Asparaginyl-Cysteine => asparagine + cysteine + proline | cytosol | - | - | - Closed in the default model.
MAR11138: Metabolism (Formation/Degradation) of ProCys | H2O + Prolyl-Cysteine => cysteine + proline | cytosol | - | - | - Closed in the default model.
MAR11139: Metabolism (Formation/Degradation) of ProGlnPro | 2 H2O + Prolyl-Glutaminyl-Proline => glutamine + 2 proline | cytosol | - | - | - Closed in the default model.
MAR11140: Metabolism (Formation/Degradation) of ProGluLys | 2 H2O + Prolyl-Glutamatsyl-Lysine => glutamate + lysine + proline | cytosol | - | - | - Closed in the default model.
MAR11141: Metabolism (Formation/Degradation) of ProHis | H2O + Prolyl-Histidine => histidine + proline | cytosol | - | - | - Closed in the default model.
MAR11142: Metabolism (Formation/Degradation) of ProHistyr | 2 H2O + Prolyl-Histidyl-Tyrosine => H+ + histidine + proline + tyrosine | cytosol | - | - | - Closed in the default model.
MAR11143: Metabolism (Formation/Degradation) of ProLeuArg | 2 H2O + Prolyl-Leucyl-Arginine => arginine + leucine + proline | cytosol | - | - | - Closed in the default model.
MAR11144: Metabolism (Formation/Degradation) of ProLysPro | 2 H2O + Prolyl-Lysyl-Proline => lysine + 2 proline | cytosol | - | - | - Closed in the default model.
MAR11145: Metabolism (Formation/Degradation) of ProPhe | H2O + Prolyl-Phenylalanine => phenylalanine + proline | cytosol | - | - | - Closed in the default model.
MAR11146: Metabolism (Formation/Degradation) of ProProArg | 2 H2O + Prolyl-Prolyl-Arginine => arginine + 2 proline | cytosol | - | - | - Closed in the default model.
MAR11147: Metabolism (Formation/Degradation) of ProProPro | 2 H2O + Prolyl-Prolyl-Proline => 3 proline | cytosol | - | - | - Closed in the default model.
MAR11148: Metabolism (Formation/Degradation) of ProTrpLys | 2 H2O + Prolyl-Tryptophanyl-Lysine => lysine + proline + tryptophan | cytosol | - | - | - Closed in the default model.
MAR11149: Metabolism (Formation/Degradation) of ProTrpThr | 2 H2O + Prolyl-Tryptophanyl-Threonine => proline + threonine + tryptophan | cytosol | - | - | - Closed in the default model.
MAR11150: Metabolism (Formation/Degradation) of ProValGln | 2 H2O + Prolyl-Valyl-Glutamine => glutamine + proline + valine | cytosol | - | - | - Closed in the default model.
MAR11151: Metabolism (Formation/Degradation) of SerArgAla | 2 H2O + Seryl-Arginyl-Alanine => alanine + arginine + serine | cytosol | - | - | - Closed in the default model.
MAR11152: Metabolism (Formation/Degradation) of SerArgTrp | 2 H2O + Seryl-Arginyl-Tryptophan => arginine + serine + tryptophan | cytosol | - | - | - Closed in the default model.
MAR11153: Metabolism (Formation/Degradation) of SerCysArg | 2 H2O + Seryl-Cysteinyl-Arginine => arginine + cysteine + serine | cytosol | - | - | - Closed in the default model.
MAR11154: Metabolism (Formation/Degradation) of SerGlyGlu | 2 H2O + Seryl-Glycyl-Glutamate => glutamate + glycine + serine | cytosol | - | - | - Closed in the default model.
MAR11155: Metabolism (Formation/Degradation) of SerLysHis | 2 H2O + Seryl-Lysyl-Histidine => histidine + lysine + serine | cytosol | - | - | - Closed in the default model.
MAR11156: Metabolism (Formation/Degradation) of SerPheLys | 2 H2O + Seryl-Phenylalanyl-Lysine => lysine + phenylalanine + serine | cytosol | - | - | - Closed in the default model.
MAR11157: Metabolism (Formation/Degradation) of SerTrpHis | 2 H2O + Seryl-Tryptophanyl-Histidine => histidine + serine + tryptophan | cytosol | - | - | - Closed in the default model.
MAR11158: Metabolism (Formation/Degradation) of ThrArgtyr | 2 H2O + Threonyl-Arginyl-Tyrosine => arginine + threonine + tyrosine | cytosol | - | - | - Closed in the default model.
MAR11159: Metabolism (Formation/Degradation) of ThrAsntyr | 2 H2O + Threonyl-Asparaginyl-Tyrosine => asparagine + threonine + tyrosine | cytosol | - | - | - Closed in the default model.
MAR11160: Metabolism (Formation/Degradation) of ThrGlnGlu | 2 H2O + Threonyl-Glutaminyl-Glutamate => glutamate + glutamine + threonine | cytosol | - | - | - Closed in the default model.
MAR11161: Metabolism (Formation/Degradation) of ThrGlntyr | 2 H2O + Threonyl-Glutaminyl-Tyrosine => glutamine + threonine + tyrosine | cytosol | - | - | - Closed in the default model.
MAR11162: Metabolism (Formation/Degradation) of ThrHisHis | 2 H2O + Threonyl-Histidinyl-Histidine => 2 histidine + threonine | cytosol | - | - | - Closed in the default model.
MAR11163: Metabolism (Formation/Degradation) of ThrIleArg | 2 H2O + Threonyl-Isoleucyl-Arginine => arginine + isoleucine + threonine | cytosol | - | - | - Closed in the default model.
MAR11164: Metabolism (Formation/Degradation) of ThrMetArg | 2 H2O + Threonyl-Methionyl-Arginine => arginine + methionine + threonine | cytosol | - | - | - Closed in the default model.
MAR11165: Metabolism (Formation/Degradation) of ThrPheArg | 2 H2O + Threonyl-Phenylalanyl-Arginine => arginine + phenylalanine + threonine | cytosol | - | - | - Closed in the default model.
MAR11166: Metabolism (Formation/Degradation) of ThrSerArg | 2 H2O + Threonyl-Seryl-Arginine => arginine + serine + threonine | cytosol | - | - | - Closed in the default model.
MAR11167: Metabolism (Formation/Degradation) of ThrThrArg | 2 H2O + Threonyl-Threonyl-Arginine => arginine + 2 threonine | cytosol | - | - | - Closed in the default model.
MAR11168: Metabolism (Formation/Degradation) of ThrtyrMet | 2 H2O + Threonyl-Tyrosyl-Methionine => methionine + threonine + tyrosine | cytosol | - | - | - Closed in the default model.
MAR11169: Metabolism (Formation/Degradation) of TrpAlaPro | 2 H2O + Tryptophanyl-Alanyl-Proline => alanine + proline + tryptophan | cytosol | - | - | - Closed in the default model.
MAR11170: Metabolism (Formation/Degradation) of TrpArgAla | 2 H2O + Tryptophanyl-Arginyl-Alanine => alanine + arginine + tryptophan | cytosol | - | - | - Closed in the default model.
MAR11171: Metabolism (Formation/Degradation) of TrpAspAsp | 2 H2O + Tryptophanyl-Aspartyl-Aspartate => 2 aspartate + tryptophan | cytosol | - | - | - Closed in the default model.
MAR11172: Metabolism (Formation/Degradation) of TrpGlnGln | 2 H2O + Tryptophanyl-Glutaminyl-Glutamine => 2 glutamine + tryptophan | cytosol | - | - | - Closed in the default model.
MAR11173: Metabolism (Formation/Degradation) of TrpGluGly | 2 H2O + Tryptophanyl-Glutamyl-Glycine => glutamate + glycine + tryptophan | cytosol | - | - | - Closed in the default model.
MAR11174: Metabolism (Formation/Degradation) of TrpGluLeu | 2 H2O + Tryptophanyl-Glutamyl-Leucine => glutamate + leucine + tryptophan | cytosol | - | - | - Closed in the default model.
MAR11175: Metabolism (Formation/Degradation) of TrpGluPro | 2 H2O + Tryptophanyl-Glutamyl-Proline => glutamate + proline + tryptophan | cytosol | - | - | - Closed in the default model.
MAR11176: Metabolism (Formation/Degradation) of TrpGlutyr | 2 H2O + Tryptophanyl-Glutamyl-Tyrosine => glutamate + tryptophan + tyrosine | cytosol | - | - | - Closed in the default model.
MAR11179: Metabolism (Formation/Degradation) of TrpGlyVal | 2 H2O + Tryptophanyl-Glycyl-Valine => glycine + tryptophan + valine | cytosol | - | - | - Closed in the default model.
MAR11180: Metabolism (Formation/Degradation) of TrpHisMet | 2 H2O + Tryptophanyl-Histidyl-Methionine => histidine + methionine + tryptophan | cytosol | - | - | - Closed in the default model.
MAR11181: Metabolism (Formation/Degradation) of TrpIleLys | 2 H2O + Tryptophanyl-Isoleucyl-Lysine => isoleucine + lysine + tryptophan | cytosol | - | - | - Closed in the default model.
MAR11182: Metabolism (Formation/Degradation) of TrpIleTrp | 2 H2O + Tryptophanyl-Isoleucyl-Tryptophan => isoleucine + 2 tryptophan | cytosol | - | - | - Closed in the default model.
MAR11183: Metabolism (Formation/Degradation) of TrpLeuVal | 2 H2O + Tryptophanyl-Leucyl-Valine => leucine + tryptophan + valine | cytosol | - | - | - Closed in the default model.
MAR11184: Metabolism (Formation/Degradation) of TrpLys | H2O + Tryptophanyl-Lysine => lysine + tryptophan | cytosol | - | - | - Closed in the default model.
MAR11185: Metabolism (Formation/Degradation) of TrpMetArg | 2 H2O + Tryptophanyl-Methionyl-Arginine => arginine + methionine + tryptophan | cytosol | - | - | - Closed in the default model.
MAR11186: Metabolism (Formation/Degradation) of TrpMetVal | 2 H2O + Tryptophanyl-Methionyl-Valine => methionine + tryptophan + valine | cytosol | - | - | - Closed in the default model.
MAR11187: Metabolism (Formation/Degradation) of TrpPhe | H2O + Tryptophanyl-Phenylalanine => phenylalanine + tryptophan | cytosol | - | - | - Closed in the default model.
MAR11189: Metabolism (Formation/Degradation) of TrpProLeu | 2 H2O + Tryptophanyl-Prolyl-Leucine => leucine + proline + tryptophan | cytosol | - | - | - Closed in the default model.
MAR11190: Metabolism (Formation/Degradation) of TrpProVal | 2 H2O + Tryptophanyl-Prolyl-Valine => proline + tryptophan + valine | cytosol | - | - | - Closed in the default model.
MAR11191: Metabolism (Formation/Degradation) of TrpSertyr | 2 H2O + Tryptophanyl-Seryl-Tyrosine => serine + tryptophan + tyrosine | cytosol | - | - | - Closed in the default model.
MAR11192: Metabolism (Formation/Degradation) of TrpThrGlu | 2 H2O + Tryptophanyl-Threonyl-Glutamate => glutamate + threonine + tryptophan | cytosol | - | - | - Closed in the default model.
MAR11193: Metabolism (Formation/Degradation) of TrpThrIle | 2 H2O + Tryptophanyl-Threonyl-Isoleucine => isoleucine + threonine + tryptophan | cytosol | - | - | - Closed in the default model.
MAR11194: Metabolism (Formation/Degradation) of TrpThrtyr | 2 H2O + Tryptophanyl-Threonyl-Tyrosine => threonine + tryptophan + tyrosine | cytosol | - | - | - Closed in the default model.
MAR11195: Metabolism (Formation/Degradation) of TrptyrGln | 2 H2O + Tryptophanyl-Tyrosyl-Glutamine => glutamine + tryptophan + tyrosine | cytosol | - | - | - Closed in the default model.
MAR11196: Metabolism (Formation/Degradation) of Trptyrtyr | 2 H2O + Tryptophanyl-Tyrosyl-Tyrosine => tryptophan + 2 tyrosine | cytosol | - | - | - Closed in the default model.
MAR11197: Metabolism (Formation/Degradation) of TrpValAsp | 2 H2O + Tryptophanyl-Valyl-Aspartate => aspartate + tryptophan + valine | cytosol | - | - | - Closed in the default model.
MAR11198: Metabolism (Formation/Degradation) of TyrAla | H2O + Tyrosyl-Alanine => alanine + tyrosine | cytosol | - | - | - Closed in the default model.
MAR11199: Metabolism (Formation/Degradation) of TyrAlaPhe | 2 H2O + Tyrosyl-Alaninyl-Phenylalanine => alanine + phenylalanine + tyrosine | cytosol | - | - | - Closed in the default model.
MAR11200: Metabolism (Formation/Degradation) of TyrArgGlu | 2 H2O + Tyrosyl-Arginyl-Glutamate => arginine + glutamate + tyrosine | cytosol | - | - | - Closed in the default model.
MAR11201: Metabolism (Formation/Degradation) of TyrArgSer | 2 H2O + Tyrosyl-Arginyl-Serine => arginine + serine + tyrosine | cytosol | - | - | - Closed in the default model.
MAR11202: Metabolism (Formation/Degradation) of TyrAspArg | 2 H2O + Tyrosyl-Aspartyl-Arginine => arginine + aspartate + tyrosine | cytosol | - | - | - Closed in the default model.
MAR11203: Metabolism (Formation/Degradation) of TyrCysGly | 2 H2O + Tyrosyl-Cysteinyl-Glycine => cysteine + glycine + tyrosine | cytosol | - | - | - Closed in the default model.
MAR11204: Metabolism (Formation/Degradation) of TyrCysThr | 2 H2O + Tyrosyl-Cysteinyl-Threonine => cysteine + threonine + tyrosine | cytosol | - | - | - Closed in the default model.
MAR11205: Metabolism (Formation/Degradation) of TyrGlu | H2O + Tyrosyl-Glutamate => glutamate + tyrosine | cytosol | - | - | - Closed in the default model.
MAR11206: Metabolism (Formation/Degradation) of TyrLeuArg | 2 H2O + Tyrosyl-Leucyl-Arginine => arginine + leucine + tyrosine | cytosol | - | - | - Closed in the default model.
MAR11207: Metabolism (Formation/Degradation) of TyrPhetyr | 2 H2O + Tyrosyl-Phenylalanyl-Tyrosine => phenylalanine + 2 tyrosine | cytosol | - | - | - Closed in the default model.
MAR11208: Metabolism (Formation/Degradation) of TyrThr | H2O + Tyrosyl-Threonine => threonine + tyrosine | cytosol | - | - | - Closed in the default model.
MAR11209: Metabolism (Formation/Degradation) of TyrTrpPhe | 2 H2O + Tyrosyl-Tryptophanyl-Phenylalanine => phenylalanine + tryptophan + tyrosine | cytosol | - | - | - Closed in the default model.
MAR11210: Metabolism (Formation/Degradation) of Tyrtyr | H2O + Tyrosyl-Tyrosine => 2 tyrosine | cytosol | - | - | - Closed in the default model.
MAR11211: Metabolism (Formation/Degradation) of TyrValMet | 2 H2O + Tyrosyl-Valyl-Methionine => methionine + tyrosine + valine | cytosol | - | - | - Closed in the default model.
MAR11212: Metabolism (Formation/Degradation) of ValArgGly | 2 H2O + Valyl-Arginyl-Glycine => arginine + glycine + valine | cytosol | - | - | - Closed in the default model.
MAR11213: Metabolism (Formation/Degradation) of ValHisAsn | 2 H2O + Valyl-Histidyl-Asparagine => asparagine + histidine + valine | cytosol | - | - | - Closed in the default model.
MAR11214: Metabolism (Formation/Degradation) of ValLeuPhe | 2 H2O + Valyl-Leucyl-Phenylalanine => leucine + phenylalanine + valine | cytosol | - | - | - Closed in the default model.
MAR11215: Metabolism (Formation/Degradation) of ValLystyr | 2 H2O + Valyl-Lysyl-Tyrosine => lysine + tyrosine + valine | cytosol | - | - | - Closed in the default model.
MAR11216: Metabolism (Formation/Degradation) of ValPheArg | 2 H2O + Valyl-Phenylalanyl-Arginine => arginine + phenylalanine + valine | cytosol | - | - | - Closed in the default model.
MAR11217: Metabolism (Formation/Degradation) of ValProTrp | 2 H2O + Valyl-Prolyl-Tryptophan => proline + tryptophan + valine | cytosol | - | - | - Closed in the default model.
MAR11218: Metabolism (Formation/Degradation) of ValSerArg | 2 H2O + Valyl-Seryl-Arginine => arginine + serine + valine | cytosol | - | - | - Closed in the default model.
MAR11219: Metabolism (Formation/Degradation) of ValTrpPhe | 2 H2O + Valyl-Tryptophanyl-Phenylalanine => phenylalanine + tryptophan + valine | cytosol | - | - | - Closed in the default model.
MAR11220: Metabolism (Formation/Degradation) of ValTrpVal | 2 H2O + Valyl-Tryptophanyl-Valine => tryptophan + 2 valine | cytosol | - | - | - Closed in the default model.
MAR11221: Metabolism (Formation/Degradation) of ValVal | H2O + Valyl-Valine => 2 valine | cytosol | - | - | - Closed in the default model.
MAR11222: Metabolism (Formation/Degradation) of TrpGlyAsp | 2 H2O + Tryptophanyl-Glycyl-Aspartate => aspartate + glycine + tryptophan | cytosol | - | - | - Closed in the default model.